One subsystem of Path2Models BMID000000140569, a genome-scale metabolic model of Synechococcus sp. (strain CC9605): 5 reactions and 8 genes.
The model assigns no subsystems; reactions are grouped by the KEGG pathway of their KEGG reaction, so a group may be only a fragment of its pathway. Arrows are two-way because the pipeline did not curate directions.

reaction | equation | compartment | EC | gene rule | PMID
glycerone-phosphate phosphate-lyase (methylglyoxal-forming) | methylglyoxal + phosphate <-> glycerone phosphate | intracellular | 4.2.3.3 | Syncc9605_2517 or MetaCyc_GJ7R_2576_MONOMER | -
Acetyl-CoA:carbon-dioxide ligase (ADP-forming) | H(+) + malonyl-CoA(5-) + ADP + phosphate <-> acetyl-CoA(4-) + ATP + bicarbonate | intracellular | 6.4.1.2 | Syncc9605_0034 or Syncc9605_0730 or Syncc9605_1860 or Syncc9605_2259 | -
(2S,3R)-3-Hydroxybutane-1,2,3-tricarboxylate hydro-lyase | (2S,3R)-3-hydroxybutane-1,2,3-tricarboxylate <-> (Z)-but-2-ene-1,2,3-tricarboxylate + H2O | intracellular | 4.2.1.99 | Syncc9605_2667 | -
Propionyladenylate:CoA propionyltransferase | H(+) + AMP + propionyl-CoA(4-) <-> CoA + propanoyl-AMP(1-) | intracellular | 6.2.1.1, 6.2.1.17 | Syncc9605_1139 | -
ATP:propanoate adenylyltransferase | H(+) + ATP + propionate <-> diphosphate(3-) + propanoyl-AMP(1-) | intracellular | 2.8.3.1, 6.2.1.1, 6.2.1.17 | Syncc9605_1139 | -

Subsystem: Propanoate metabolism